BiGGr 562_50217: genome-scale metabolic model of Escherichia coli (genome 562.50217)
A strain model in the BiGGr repository.

The model has 2732 reactions, 1937 metabolites and 1479 genes. Metabolites by compartment: cytosol 1128, periplasm 467, extracellular space 342.
The model file names no subsystems; reactions are grouped by the subsystem or pathway that their identifiers have in BiGG, VMH, KEGG or MetaCyc, so a group may be only a fragment of its pathway.

Subsystems (reactions, genes):
- Reactions with no subsystem: 579, 249
- Exchange and demand reactions: 337, 0
- Transport, Inner Membrane: 301, 271
- Transport, Outer Membrane Porin: 268, 9
- Alternate Carbon Metabolism: 208, 194
- Cofactor and Prosthetic Group Biosynthesis: 145, 133
- Transport: 132, 101
- Nucleotide Salvage Pathway: 128, 84
- Inorganic Ion Transport and Metabolism: 68, 69
- Cell Envelope Biosynthesis: 54, 37
- Oxidative Phosphorylation: 49, 91
- Glycerophospholipid metabolism: 39, 11
- Transport, Outer Membrane: 39, 21
- Arginine and proline metabolism: 38, 39
- Membrane Lipid Metabolism: 29, 9
- Purine and Pyrimidine Biosynthesis: 26, 21
- Tyrosine, Tryptophan, and Phenylalanine Metabolism: 24, 24
- Lipopolysaccharide Biosynthesis / Recycling: 22, 23
- Threonine and Lysine Metabolism: 19, 25
- Glycolysis / Gluconeogenesis: 18, 31
- Glycine and Serine Metabolism: 18, 20
- Valine, leucine, and isoleucine metabolism: 16, 16
- Nitrogen metabolism: 14, 12
- Methionine Metabolism: 14, 9
- Citric Acid Cycle: 12, 21
- Cysteine Metabolism: 12, 19
- Pentose phosphate pathway: 12, 13
- Nucleotide Metabolism: 9, 9
- Pyruvate metabolism: 9, 34
- Methylglyoxal Metabolism: 9, 10
- Alanine and Aspartate Metabolism: 8, 12
- Histidine metabolism: 8, 9
- Metabolite Repair: 8, 2
- Anaplerotic Reactions: 7, 10
- Folate Metabolism: 7, 8
- Cofactor and Prosthetic Group Metabolism: 5, 7
- Glyoxylate Metabolism: 5, 4
- Murein Recycling: 5, 5
- Glutamate metabolism: 4, 6
- Purine metabolism: 3, 2
- Amino Acid Metabolism: 2, 2
- Carbohydrates and related molecules: 2, 3
- Alternate Carbon: 2, 1
- Inorganic polyphosphates metabolism: 1, 3
- Vitamins & Cofactor Biosynthesis: 1, 1
- Nicotinate and nicotinamide metabolism: 1, 2
- Cell Wall/Membrane/Envelope Metabolism: 1, 1
- Folate biosynthesis: 1, 1
- Nucleotides and nucleic acids: 1, 0
- Carbohydrate Metabolism: 1, 1
- Pyrimidine metabolism: 1, 2
- Galactose metabolism: 1, 1
- Amino acids and related molecules: 1, 1
- ROS Detoxification: 1, 2
- Biomass and maintenance functions: 1, 0
- Benzoate degradation: 1, 1
- Glutathione metabolism: 1, 1
- Vitamin B6 metabolism: 1, 1
- Glycine, serine and threonine metabolism: 1, 1
- Alternate Carbon and Nitrogen source, Amines and Polyamines Metabolism: 1, 1
- Other Amino Acid Metabolism: 1, 1

Biomass reaction Biomass reaction: 0.000223 (6R)-10-formyltetrahydrofolate(2-) [cytosol] + 2.6e-05 di-mu-sulfido-diiron(2+) [cytosol] + 0.000223 3-(all-trans-octaprenyl)benzene-1,2-diol [cytosol] + 0.00026 tetra-mu3-sulfido-tetrairon(2+) [cytosol] + 0.513689 L-alanine [cytosol] + 0.000223 (S)-S-adenosyl-L-methionine [cytosol] + 0.295792 L-argininium(1+) [cytosol] + 0.241055 L-asparagine [cytosol] + 0.241055 L-aspartate(1-) [cytosol] + 75.5522 ATP(4-) [cytosol] + 2e-06 biotinate [cytosol] + 0.005205 calcium(2+) [cytosol] + 0.005205 chloride [cytosol] + 0.000576 coenzyme A(4-) [cytosol] + 2.5e-05 cobalt(2+) [cytosol] + 0.133508 CTP(4-) [cytosol] + 0.000709 copper(2+) [cytosol] + 0.09158 L-cysteine zwitterion [cytosol] + 0.026166 dATP(4-) [cytosol] + 0.027017 dCTP(4-) [cytosol] + 0.027017 dGTP(4-) [cytosol] + 0.026166 dTTP(4-) [cytosol] + 0.000223 Flavin adenine dinucleotide oxidized [cytosol] + 0.006715 iron(2+) [cytosol] + 0.007808 iron(3+) [cytosol] + 0.26316 L-glutamine [cytosol] + 0.26316 L-glutamate(1-) [cytosol] + 0.612638 glycine [cytosol] + 0.215096 GTP(4-) [cytosol] + 70.0288 water [cytosol] + 0.094738 L-histidine zwitterion [cytosol] + 0.290529 L-isoleucine zwitterion [cytosol] + 0.195193 potassium(1+) [cytosol] + 0.019456 (KDO)2-lipid IVA(6-) [extracellular space] + 0.450531 L-leucine zwitterion [cytosol] + 0.343161 L-lysinium(1+) [cytosol] + 0.153686 L-methionine [cytosol] + 0.008675 magnesium(2+) [cytosol] + 0.000223 (6R)-5,10-methylenetetrahydrofolate(2-) [cytosol] + 0.000691 manganese(2+) [cytosol] + 7e-06 molybdate [cytosol] + 0.013894 Two disacharide linked murein units, pentapeptide crosslinked tetrapeptide (A2pm->D-ala) (middle of chain) [periplasm] + 0.001831 NAD(1-) [cytosol] + 0.000447 NADP(3-) [cytosol] + 0.013013 ammonium [cytosol] + 0.000323 nickel(2+) [cytosol] + 0.063814 1,2-dihexadecanoyl-sn-glycero-3-phosphoethanolamine zwitterion [periplasm] + 0.075214 Phosphatidylethanolamine (dihexadec-9enoyl, n-C16:1) [periplasm] + 0.185265 L-phenylalanine zwitterion [cytosol] + 0.000223 ferroheme b(2-) [cytosol] + 0.221055 L-proline [cytosol] + 0.000223 pyridoxal 5'-phosphate(2-) [cytosol] + 0.000223 riboflavin [cytosol] + 0.215792 L-serine [cytosol] + 0.000223 siroheme(8-) [cytosol] + 0.004338 sulfate [cytosol] + 9.8e-05 succinyl-CoA(5-) [cytosol] + 0.000223 (6S)-5,6,7,8-tetrahydrofolate(2-) [cytosol] + 0.000223 thiamine(1+) diphosphate(3-) [cytosol] + 0.253687 L-threonine zwitterion [cytosol] + 0.056843 L-tryptophan zwitterion [cytosol] + 0.137896 L-tyrosine [cytosol] + 5.5e-05 ditrans,polycis-undecaprenyl diphosphate(3-) [cytosol] + 0.144104 UTP(4-) [cytosol] + 0.423162 L-valine zwitterion [cytosol] + 0.000341 zinc(2+) [cytosol] => 75.3772 ADP(3-) [cytosol] + 75.3772 hydron [cytosol] + 75.3732 hydrogenphosphate [cytosol] + 0.773903 diphosphate(3-) [cytosol]

Biomass reaction Biomass reaction: 0.000223 (6R)-10-formyltetrahydrofolate(2-) [cytosol] + 0.000223 2-demethylmenaquinol-8 [cytosol] + 2.5e-05 di-mu-sulfido-diiron(2+) [cytosol] + 0.000248 tetra-mu3-sulfido-tetrairon(2+) [cytosol] + 0.000223 5-Methyltetrahydrofolate [cytosol] + 0.000279 acetyl-CoA(4-) [cytosol] + 0.000223 cobamamide [cytosol] + 0.499149 L-alanine [cytosol] + 0.000223 (S)-S-adenosyl-L-methionine [cytosol] + 0.28742 L-argininium(1+) [cytosol] + 0.234232 L-asparagine [cytosol] + 0.234232 L-aspartate(1-) [cytosol] + 75.5522 ATP(4-) [cytosol] + 2e-06 biotinate [cytosol] + 0.004952 calcium(2+) [cytosol] + 0.000223 chorismate(2-) [cytosol] + 0.004952 chloride [cytosol] + 0.002944 Cardiolipin (tetrahexadecanoyl, n-C16:0) [periplasm] + 0.00229 Cardiolipin (tetrahexadec-9-enoyl, n-C16:1) [periplasm] + 0.00118 Cardiolipin (tetraoctadec-11-enoyl, n-C18:1) [periplasm] + 0.000168 coenzyme A(4-) [cytosol] + 2.4e-05 cobalt(2+) [cytosol] + 0.008151 Core oligosaccharide lipid A [extracellular space] + 0.129799 CTP(4-) [cytosol] + 0.000674 copper(2+) [cytosol] + 0.088988 L-cysteine zwitterion [cytosol] + 0.024805 dATP(4-) [cytosol] + 0.025612 dCTP(4-) [cytosol] + 0.025612 dGTP(4-) [cytosol] + 0.024805 dTTP(4-) [cytosol] + 0.000223 enterobactin [cytosol] + 0.000223 Flavin adenine dinucleotide oxidized [cytosol] + 0.006388 iron(2+) [cytosol] + 0.007428 iron(3+) [cytosol] + 0.255712 L-glutamine [cytosol] + 0.255712 L-glutamate(1-) [cytosol] + 0.595297 glycine [cytosol] + 0.154187 Glycogen [cytosol] + 0.000223 glutathionate(1-) [cytosol] + 0.209121 GTP(4-) [cytosol] + 70.0288 water [cytosol] + 0.000223 ferroheme o(2-) [cytosol] + 0.092056 L-histidine zwitterion [cytosol] + 0.282306 L-isoleucine zwitterion [cytosol] + 0.18569 potassium(1+) [cytosol] + 0.437778 L-leucine zwitterion [cytosol] + 3e-06 Lipoate (protein bound) [cytosol] + 0.333448 L-lysinium(1+) [cytosol] + 3.1e-05 malonyl-CoA(5-) [cytosol] + 0.149336 L-methionine [cytosol] + 0.008253 magnesium(2+) [cytosol] + 0.000223 (6R)-5,10-methylenetetrahydrofolate(2-) [cytosol] + 0.000658 manganese(2+) [cytosol] + 7e-06 molybdate [cytosol] + 7e-06 Molybdopterin cytosine dinucleotide [cytosol] + 7e-06 Molybdopterin guanine dinucleotide [cytosol] + 0.000223 menaquinol-8 [cytosol] + 0.001345 Two linked disacharide tripeptide murein units (uncrosslinked, middle of chain) [periplasm] + 0.000605 Two disacharide linked murein units, tripeptide crosslinked tetrapeptide (A2pm->D-ala) (middle of chain) [periplasm] + 0.005381 Two linked disacharide tetrapeptide murein units (uncrosslinked, middle of chain) [periplasm] + 0.005448 Two disacharide linked murein units, tetrapeptide corsslinked tetrapeptide (A2pm->D-ala) (middle of chain) [periplasm] + 0.000673 Three disacharide linked murein units (tetrapeptide crosslinked tetrapeptide (A2pm->D-ala) & tetrapeptide corsslinked tetrapeptide (A2pm->D-ala)) (middle of chain) [periplasm] + 0.001787 NAD(1-) [cytosol] + 4.5e-05 NADH(2-) [cytosol] + 0.000112 NADP(3-) [cytosol] + 0.000335 NADPH(4-) [cytosol] + 0.012379 ammonium [cytosol] + 0.000307 nickel(2+) [cytosol] + 0.044164 1,2-dihexadecanoyl-sn-glycero-3-phosphoethanolamine zwitterion [periplasm] + 0.03435 Phosphatidylethanolamine (dihexadec-9enoyl, n-C16:1) [periplasm] + 0.017704 Phosphatidylethanolamine (dioctadec-11-enoyl, n-C18:1) [periplasm] + 0.010599 Phosphatidylglycerol (dihexadecanoyl, n-C16:0) [periplasm] + 0.008244 Phosphatidylglycerol (dihexadec-9-enoyl, n-C16:1) [periplasm] + 0.004249 Phosphatidylglycerol (dioctadec-11-enoyl, n-C18:1) [periplasm] + 0.180021 L-phenylalanine zwitterion [cytosol] + 0.000223 ferroheme b(2-) [cytosol] + 0.214798 L-proline [cytosol] + 0.03327 1,4-butanediammonium [cytosol] + 0.000223 pyridoxal 5'-phosphate(2-) [cytosol] + 0.000223 ubiquinol-8 [cytosol] + 0.000223 riboflavin [cytosol] + 0.209684 L-serine [cytosol] + 0.000223 siroheme(8-) [cytosol] + 0.004126 sulfate [cytosol] + 0.006744 spermidine(3+) [cytosol] + 9.8e-05 succinyl-CoA(5-) [cytosol] + 0.000223 (6S)-5,6,7,8-tetrahydrofolate(2-) [cytosol] + 0.000223 thiamine(1+) diphosphate(3-) [cytosol] + 0.246506 L-threonine zwitterion [cytosol] + 0.055234 L-tryptophan zwitterion [cytosol] + 0.133993 L-tyrosine [cytosol] + 5.5e-05 ditrans,polycis-undecaprenyl diphosphate(3-) [cytosol] + 0.140101 UTP(4-) [cytosol] + 0.411184 L-valine zwitterion [cytosol] + 0.000324 zinc(2+) [cytosol] => 75.3772 ADP(3-) [cytosol] + 75.3772 hydron [cytosol] + 75.3732 hydrogenphosphate [cytosol] + 0.749831 diphosphate(3-) [cytosol]